AGORA2 Escherichia coli PA15: Pyrimidine catabolism
Organism: Escherichia coli PA15
12 reactions and 7 genes.

- cytosine + Water + proton -> Ammonium + uracil in the cytosol. Cytosine Deaminase (EC 3.5.4.1), encoded by ECPA15_RS03210.
- hydrogenphosphate + Uridine <-> alpha-D-Ribose 1-phosphate + uracil in the cytosol. Pyrimidine-Nucleoside Phosphorylase (Uracil) (EC 2.4.2.2, 2.4.2.3), encoded by ECPA15_RS26555.
- dUTP + Water -> dUMP + proton + Diphosphate in the cytosol. DUTP Diphosphatase (EC 3.6.1.-, 3.6.1.23, 3.6.1.9), encoded by ECPA15_RS25235.
- dUMP + Water -> Deoxyuridine + hydrogenphosphate in the cytosol. 5-Nucleotidase (dUMP) (EC 3.1.3.5, 3.1.3.89), encoded by ECPA15_RS03955 or ECPA15_RS20370.
- 5-Methylcytosine + Water + proton -> Ammonium + Thymine in the cytosol. 5-Methylcytosine aminohydrolase (EC 3.5.4.1), encoded by ECPA15_RS03210.
- hydrogenphosphate + Thymidine <-> 2-Deoxy-D-ribose 1-phosphate + Thymine in the cytosol. Thymidine Phosphorylase (EC 2.4.2.2, 2.4.2.4), encoded by ECPA15_RS01045.
- Water + UMP -> hydrogenphosphate + Uridine in the cytosol. 5-Nucleotidase (UMP) (EC 3.1.3.5), encoded by ECPA15_RS03955.
- dCMP + Water -> Deoxycytidine + hydrogenphosphate in the cytosol. 5-Nucleotidase (dCMP) (EC 3.1.3.5, 3.1.3.89), encoded by ECPA15_RS03955.
- Deoxycytidine + Water + proton -> Deoxyuridine + Ammonium in the cytosol. Deoxycytidine Deaminase (EC 3.5.4.5), encoded by ECPA15_RS17095.
- CMP + Water -> Cytidine + hydrogenphosphate in the cytosol. 5-Nucleotidase (CMP) (EC 3.1.3.5, 3.1.3.91), encoded by ECPA15_RS03955.
- Cytidine + Water + proton -> Ammonium + Uridine in the cytosol. Cytidine Deaminase (EC 3.5.4.5), encoded by ECPA15_RS17095.
- dTMP + Water -> hydrogenphosphate + Thymidine in the cytosol. 5-Nucleotidase (dTMP) (EC 3.1.3.35, 3.1.3.5, 3.1.3.89), encoded by ECPA15_RS03955.